Arginine and proline metabolism in an organism or community that the file does not name
Subsystem of E. coli iJR904 (bioasp/meneco-pp), a genome-scale metabolic model of an organism or community that the file does not name. It holds 25 reactions.
The model file names no subsystems; reactions are grouped by the subsystem or pathway that their identifiers have in BiGG, VMH, KEGG or MetaCyc, so a group may be only a fragment of its pathway.

- N-Acetyl-L-glutamate + ATP C10H12N5O13P3 → ADP C10H12N5O10P2 + N-Acetyl-L-glutamyl 5-phosphate in the cytosol. Acetylglutamate kinase (EC 2.7.2.8), no gene assigned.
- N-Acetyl-L-glutamate 5-semialdehyde + NADP+ + Phosphate ⇌ H+ + NADPH + N-Acetyl-L-glutamyl 5-phosphate in the cytosol. N-acetyl-g-glutamyl-phosphate reductase (EC 1.2.1.38), no gene assigned.
- N2-Acetyl-L-ornithine + 2-Oxoglutarate ⇌ glu-L + N-Acetyl-L-glutamate 5-semialdehyde in the cytosol. Acetylornithine transaminase (EC 2.6.1.11), no gene assigned.
- ATP C10H12N5O13P3 + glu-L → ADP C10H12N5O10P2 + L-Glutamate 5-phosphate in the cytosol. Glutamate 5-kinase (EC 2.7.2.11), no gene assigned.
- H2O + L-Prolinylglycine → pro-L + Glycine in the cytosol. Aminopeptidase (pro-gly), no gene assigned.
- FAD + pro-L → H+ + FADH2 + 1-Pyrroline-5-carboxylate in the cytosol. Proline dehydrogenase (EC 1.5.-.-, 1.5.99.8), no gene assigned.
- 1,5-Diaminopentane + S-Adenosylmethioninamine → H+ + 5-Methylthioadenosine + N-3-aminopropyl-1,5-diaminopentane in the cytosol. Aminopropylcadaverine synthase (EC 2.5.1, 2.5.1.16), no gene assigned.
- 5-Methylthioadenosine + H2O → Adenine + 5-Methylthio-D-ribose in the cytosol. Methylthioadenosine nucleosidase (EC 3.2.2.16, 3.2.2.9), no gene assigned.
- arg-L + H+ → Agmatine + CO2 in the periplasm. Arginine decarboxylase (EC 4.1.1.19), no gene assigned.
- L-Glutamate 5-semialdehyde → H+ + H2O + 1-Pyrroline-5-carboxylate in the cytosol. L-glutamate 5-semialdehyde dehydratase (spontaneous), no gene assigned.
- H+ + NADH + Succinic semialdehyde ⇌ NAD+ + Gamma-hydroxybutyrate in the cytosol. Gamma-hydroxybutyrate dehydrogenase (NADH) (EC 1.1.1.61), no gene assigned.
- Carbamoyl phosphate + Ornithine ⇌ H+ + citr-L + Phosphate in the cytosol. Ornithine carbamoyltransferase (EC 2.1.3.3), no gene assigned.
- asp-L + ATP C10H12N5O13P3 + citr-L → H+ + Diphosphate + N(omega)-(L-Arginino)succinate + AMP C10H12N5O7P in the cytosol. Argininosuccinate synthase (EC 6.3.4.5), no gene assigned.
- N(omega)-(L-Arginino)succinate ⇌ arg-L + Fumarate in the cytosol. Argininosuccinate lyase (EC 4.3.2.1), no gene assigned.
- arg-L + H+ → CO2 + Agmatine in the cytosol. Arginine decarboxylase (EC 4.1.1.19), no gene assigned.
- arg-L + Succinyl-CoA → N2-Succinyl-L-arginine + H+ + CoA in the cytosol. Arginine succinyltransferase (EC 2.3.1.109), no gene assigned.
- 2 H+ + 2 H2O + N2-Succinyl-L-arginine → N2-Succinyl-L-ornithine + CO2 + 2 Ammonium in the cytosol. Succinylarginine dihydrolase (EC 3.5.3.23), no gene assigned.
- 2-Oxoglutarate + N2-Succinyl-L-ornithine → glu-L + N2-Succinyl-L-glutamate 5-semialdehyde in the cytosol. Succinylornithine transaminase (EC 2.6.1.81), no gene assigned.
- H2O + NAD+ + N2-Succinyl-L-glutamate 5-semialdehyde → 2 H+ + N2-Succinyl-L-glutamate + NADH in the cytosol. Succinylglutamic semialdehyde dehydrogenase (EC 1.2.1.71), no gene assigned.
- 2-Oxoglutarate + Putrescine → glu-L + 4-Aminobutanal in the cytosol. Putrescine Transaminase (EC 2.6.1.29, 2.6.1.82), no gene assigned.
- 4-Aminobutanal + H2O + NAD+ → 2 H+ + 4-Aminobutanoate + NADH in the cytosol. Aminobutyraldehyde dehydrogenase (EC 1.2.1.-, 1.2.1.19, 1.2.1.3), no gene assigned.
- S-Adenosylmethioninamine + Putrescine → H+ + 5-Methylthioadenosine + Spermidine in the cytosol. Spermidine synthase (EC 2.5.1.16), no gene assigned.
- Acetyl-CoA + Spermidine → H+ + N8-Acetylspermidine + CoA in the cytosol. Spermidine acetyltransferase (N8) (EC 2.3.1.57, 2.6.1.29), no gene assigned.
- H2O + NAD+ + Succinic semialdehyde → Succinate + 2 H+ + NADH in the cytosol. Succinate-semialdehyde dehydrogenase (NAD) (EC 1.2.1.16, 1.2.1.24), no gene assigned.
- H2O + NADP+ + Succinic semialdehyde → Succinate + 2 H+ + NADPH in the cytosol. Succinate-semialdehyde dehydrogenase (NADP) (EC 1.2.1.16, 1.2.1.79), no gene assigned.